EMBL GEMs Mogibacterium timidum ATCC 33093: Arginine and proline metabolism
Organism: Mogibacterium timidum ATCC 33093
9 reactions and 3 genes.
The model file names no subsystems; reactions are grouped by the subsystem or pathway that their identifiers have in BiGG, VMH, KEGG or MetaCyc, so a group may be only a fragment of its pathway.

1. Arginine decarboxylase (ARGDC), EC 4.1.1.19
   L-Arginine + H+ -> Agmatine + CO2  (cytosol)
   Genes: WP_083844311.1

2. Agmatinase (AGMT), EC 3.5.3.11
   Agmatine + H2O -> Putrescine + Urea  (cytosol)

3. Ornithine carbamoyltransferase (OCBT), EC 2.1.3.3
   Carbamoyl phosphate + Ornithine <-> L-Citrulline + H+ + Phosphate  (cytosol)

4. Ornithine cyclodeaminase (ORNCD), EC 4.3.1.12
   Ornithine -> Ammonium + L-Proline  (cytosol)
   Genes: HMPREF0581_RS00660 [WP_036379416_1]

5. Ornithine Decarboxylase (ORNDC), EC 4.1.1.17
   H+ + Ornithine -> CO2 + Putrescine  (cytosol)
   Genes: WP_083844311.1

6. Ornithine transaminase (ORNTA), EC 2.6.1.13
   2-Oxoglutarate + Ornithine -> L-Glutamate + L-Glutamate 5-semialdehyde  (cytosol)

7. L-glutamate 5-semialdehyde dehydratase (spontaneous) (G5SADs)
   L-Glutamate 5-semialdehyde -> 1-Pyrroline-5-carboxylate + H+ + H2O  (cytosol)
   Genes: none (spontaneous)

8. Pyrroline-5-carboxylate reductase (P5CR), EC 1.5.1.2
   1-Pyrroline-5-carboxylate + 2 H+ + NADPH -> NADP+ + L-Proline  (cytosol)
   Genes: proC [WP_036379741_1]

9. Pyrroline-5-carboxylate reductase(nadh) (P5CRx), EC 1.5.99.8
   1-Pyrroline-5-carboxylate + 2 H+ + NADH -> NAD+ + L-Proline  (cytosol)
   Genes: proC [WP_036379741_1]

Genes: WP_083844311.1, HMPREF0581_RS00660, proC